Pathway: Nucleotide metabolism - Erythrobacter aureus
KEGG pathway err01232
Organism: Erythrobacter aureus (Prokaryotes > Bacteria > Alphaproteobacteria > Erythrobacter)
Genes are placed on KEGG's reference pathway by orthology. The organism may not use every step.
Only part of this genome's gene assignments is listed here.
Class: Pathway map

## Deoxyribonucleotide biosynthesis, ADP/GDP/CDP/UDP => dATP/dGTP/dCTP/dUTP (module M00053, complete in this genome)
(1) ADP => dADP. dADP + Thioredoxin disulfide + H2O <=> Thioredoxin + ADP (R02017, EC 1.17.4.1). Catalysed by ribonucleoside-diphosphate reductase alpha chain: DVR09_01280, DVR09_15010; ribonucleoside-diphosphate reductase beta chain: DVR09_01265, DVR09_15000.
(2) dADP <=> dATP. ATP + dADP <=> ADP + dATP (R01137, EC 2.7.4.6). Catalysed by nucleoside-diphosphate kinase: DVR09_12685.
(3) New starting compound: GDP => dGDP. dGDP + Thioredoxin disulfide + H2O <=> GDP + Thioredoxin (R02019, EC 1.17.4.1). Catalysed by ribonucleoside-diphosphate reductase alpha chain: DVR09_01280, DVR09_15010; ribonucleoside-diphosphate reductase beta chain: DVR09_01265, DVR09_15000.
(4) dGDP <=> dGTP. ATP + dGDP <=> ADP + dGTP (R01857, EC 2.7.4.6). Catalysed by nucleoside-diphosphate kinase: DVR09_12685.
(5) New starting compound: CDP => dCDP. dCDP + Thioredoxin disulfide + H2O <=> Thioredoxin + CDP (R02024, EC 1.17.4.1). Catalysed by ribonucleoside-diphosphate reductase alpha chain: DVR09_01280, DVR09_15010; ribonucleoside-diphosphate reductase beta chain: DVR09_01265, DVR09_15000.
(6) dCDP <=> dCTP. ATP + dCDP <=> ADP + dCTP (R02326, EC 2.7.4.6). Catalysed by nucleoside-diphosphate kinase: DVR09_12685.
(7) New starting compound: UDP <=> dUDP. dUDP + Thioredoxin disulfide + H2O <=> Thioredoxin + UDP (R02018, EC 1.17.4.1). Catalysed by ribonucleoside-diphosphate reductase alpha chain: DVR09_01280, DVR09_15010; ribonucleoside-diphosphate reductase beta chain: DVR09_01265, DVR09_15000.
(8) dUDP <=> dUTP. ATP + dUDP <=> ADP + dUTP (R02331, EC 2.7.4.6). Catalysed by nucleoside-diphosphate kinase: DVR09_12685.

## Pyrimidine deoxyribonucleotide biosynthesis, UDP => dTTP (module M00938, complete in this genome)
(1) UDP <=> dUDP. Reaction R02018 (DVR09_01280, DVR09_15010, DVR09_01265, DVR09_15000), as in step 7 of module M00053.
(2) dUDP <=> dUTP. Reaction R02331 (DVR09_12685), as in step 8 of module M00053.
(3) dUTP => dUMP. dUTP + H2O <=> dUMP + Diphosphate (R02100, EC 3.6.1.23). Catalysed by dUTP diphosphatase: DVR09_04115.
(4) dUMP => dTMP. dUMP + 5,10-Methylenetetrahydrofolate <=> Dihydrofolate + dTMP (R02101, EC 2.1.1.45). Catalysed by thymidylate synthase: thyA (DVR09_08855), thyA (DVR09_14775).
(5) dTMP => dTDP. ATP + dTMP <=> ADP + dTDP (R02094, EC 2.7.4.9). Catalysed by dTMP kinase: tmk (DVR09_09895), tmk (DVR09_14910).
(6) dTDP <=> dTTP. ATP + dTDP <=> ADP + dTTP (R02093, EC 2.7.4.6). Catalysed by nucleoside-diphosphate kinase: DVR09_12685.

## Guanine ribonucleotide biosynthesis, IMP => GDP,GTP (module M00050, complete in this genome)
(1) IMP => Xanthosine 5'-phosphate. IMP + NAD+ + H2O <=> Xanthosine 5'-phosphate + NADH + H+ (R01130, EC 1.1.1.205). Catalysed by IMP dehydrogenase: DVR09_10660.
(2) Xanthosine 5'-phosphate => GMP. ATP + Xanthosine 5'-phosphate + Ammonia <=> AMP + Diphosphate + GMP (R01230, EC 6.3.5.2). Catalysed by GMP synthase (glutamine-hydrolysing): DVR09_01365. Alternatively: ATP + Xanthosine 5'-phosphate + L-Glutamine + H2O <=> AMP + Diphosphate + GMP + L-Glutamate (R01231, EC 6.3.5.2). Catalysed by GMP synthase (glutamine-hydrolysing): DVR09_01365.
(3) GMP <=> GDP. ATP + GMP <=> ADP + GDP (R00332, EC 2.7.4.8). Catalysed by guanylate kinase: DVR09_00200.
(4) GDP <=> GTP. ATP + GDP <=> ADP + GTP (R00330, EC 2.7.4.6). Catalysed by nucleoside-diphosphate kinase: DVR09_12685.

## Adenine ribonucleotide biosynthesis, IMP => ADP,ATP (module M00049, complete in this genome)
(1) IMP => N6-(1,2-Dicarboxyethyl)-AMP. GTP + IMP + L-Aspartate <=> GDP + Orthophosphate + N6-(1,2-Dicarboxyethyl)-AMP (R01135, EC 6.3.4.4). Catalysed by adenylosuccinate synthase: DVR09_06460.
(2) N6-(1,2-Dicarboxyethyl)-AMP => AMP. N6-(1,2-Dicarboxyethyl)-AMP <=> Fumarate + AMP (R01083, EC 4.3.2.2). Catalysed by adenylosuccinate lyase: DVR09_11155.
(3) AMP <=> ADP. ATP + AMP <=> 2 ADP (R00127, EC 2.7.4.3). Catalysed by adenylate kinase: DVR09_11785.
(4) ADP <=> ATP. ATP + NDP <=> ADP + Nucleoside triphosphate (R00331, EC 2.7.4.6). Catalysed by nucleoside-diphosphate kinase: DVR09_12685.

## Adenine ribonucleotide degradation, AMP => Urate (module M00958, partly present)
(1) AMP => IMP. Reaction R00181.
(2) IMP => Inosine. IMP + H2O <=> Inosine + Orthophosphate (R01126, EC 3.1.3.5). Catalysed by 5'/3'-nucleotidase: DVR09_05295.
(3) From the substrate of step 1: AMP => Adenosine. AMP + H2O <=> Adenosine + Orthophosphate (R00183, EC 3.1.3.5). Catalysed by 5'/3'-nucleotidase: DVR09_05295.
(4) Adenosine => Inosine. Adenosine + H2O <=> Inosine + Ammonia (R01560, EC 3.5.4.4). Catalysed by purine-nucleoside/S-methyl-5'-thioadenosine phosphorylase / adenosine deaminase: pgeF (DVR09_03175).
(5) Inosine <=> Hypoxanthine. Inosine + Orthophosphate <=> Hypoxanthine + alpha-D-Ribose 1-phosphate (R01863, EC 2.4.2.1). Catalysed by purine-nucleoside/S-methyl-5'-thioadenosine phosphorylase / adenosine deaminase: pgeF.
(6) Hypoxanthine => Xanthine. Reaction R01768 or R01769.
(7) Xanthine => Urate. Reaction R02103 or R02107.

## Pyrimidine ribonucleotide biosynthesis, UMP => UDP/UTP,CDP/CTP (module M00052, partly present)
(1) UMP <=> UDP. ATP + UMP <=> ADP + UDP (R00158, EC 2.7.4.22). Catalysed by uridylate kinase: DVR09_07715.
(2) UDP <=> UTP. ATP + UDP <=> ADP + UTP (R00156, EC 2.7.4.6). Catalysed by nucleoside-diphosphate kinase: DVR09_12685.
(3) UTP => CTP. Reaction R00571 or R00573.
(4) CTP <=> CDP. ATP + CDP <=> ADP + CTP (R00570, EC 2.7.4.6). Catalysed by nucleoside-diphosphate kinase: DVR09_12685.

## Guanine ribonucleotide degradation, GMP => Urate (module M00959, partly present)
(1) GMP => Guanosine. GMP + H2O <=> Guanosine + Orthophosphate (R01227, EC 3.1.3.5). Catalysed by 5'/3'-nucleotidase: DVR09_05295.
(2) Guanosine <=> Guanine. Guanosine + Orthophosphate <=> Guanine + alpha-D-Ribose 1-phosphate (R02147, EC 2.4.2.1). Catalysed by purine-nucleoside/S-methyl-5'-thioadenosine phosphorylase / adenosine deaminase: pgeF.
(3) Guanine => Xanthine. Reaction R01676.
(4) Xanthine => Urate. Reaction R02103 or R02107.

## Further reactions
- AMP => Adenine. AMP + H2O <=> Adenine + D-Ribose 5-phosphate (R00182, EC 3.2.2.4). Catalysed by AMP nucleosidase: DVR09_10960.
- Adenine <=> AMP. AMP + Diphosphate <=> Adenine + 5-Phospho-alpha-D-ribose 1-diphosphate (R00190, EC 2.4.2.7). Catalysed by adenine phosphoribosyltransferase: DVR09_03195.
- dGTP => Deoxyguanosine. dGTP + H2O <=> Deoxyguanosine + Triphosphate (R01856, EC 3.1.5.1). Catalysed by dGTPase: DVR09_06775, dgt (DVR09_16115).
- dGMP => Deoxyguanosine. dGMP + H2O <=> Deoxyguanosine + Orthophosphate (R01968, EC 3.1.3.5). Catalysed by 5'/3'-nucleotidase: DVR09_05295.
- dGMP <=> dGDP. ATP + dGMP <=> ADP + dGDP (R02090, EC 2.7.4.8). Catalysed by guanylate kinase: DVR09_00200.
- UMP => Uridine. UMP + H2O <=> Uridine + Orthophosphate (R00963, EC 3.1.3.5). Catalysed by 5'/3'-nucleotidase: DVR09_05295.
- CMP => Cytidine. CMP + H2O <=> Cytidine + Orthophosphate (R00511, EC 3.1.3.5). Catalysed by 5'/3'-nucleotidase: DVR09_05295.
- CMP <=> CDP. ATP + CMP <=> ADP + CDP (R00512, EC 2.7.4.25). Catalysed by CMP/dCMP kinase: DVR09_11080.
- Cytidine => Uridine. Cytidine + H2O <=> Uridine + Ammonia (R01878, EC 3.5.4.5). Catalysed by cytidine deaminase: DVR09_04435.
- dUMP => dUDP. ATP + dUMP <=> ADP + dUDP (R02098, EC 2.7.4.9). Catalysed by dTMP kinase: tmk.
- dUMP => Deoxyuridine. dUMP + H2O <=> Deoxyuridine + Orthophosphate (R02102, EC 3.1.3.5). Catalysed by 5'/3'-nucleotidase: DVR09_05295.
- Deoxyuridine => dUMP. ATP + Deoxyuridine <=> ADP + dUMP (R02099, EC 2.7.1.21). Catalysed by thymidine kinase: DVR09_13210.
- dCMP => Deoxycytidine. dCMP + H2O <=> Deoxycytidine + Orthophosphate (R01664, EC 3.1.3.5). Catalysed by 5'/3'-nucleotidase: DVR09_05295.
- dCMP <=> dCDP. ATP + dCMP <=> ADP + dCDP (R01665, EC 2.7.4.25). Catalysed by CMP/dCMP kinase: DVR09_11080.
- Deoxycytidine => Deoxyuridine. Deoxycytidine + H2O <=> Deoxyuridine + Ammonia (R02485, EC 3.5.4.5). Catalysed by cytidine deaminase: DVR09_04435.
- dCTP => dUTP. dCTP + H2O <=> dUTP + Ammonia (R02325, EC 3.5.4.13). Catalysed by dCTP deaminase: DVR09_03865.
- dTMP => Thymidine. dTMP + H2O <=> Thymidine + Orthophosphate (R01569, EC 3.1.3.5). Catalysed by 5'/3'-nucleotidase: DVR09_05295.
- Thymidine => dTMP. ATP + Thymidine <=> ADP + dTMP (R01567, EC 2.7.1.21). Catalysed by thymidine kinase: DVR09_13210.
- dTTP => dTMP. dTTP + H2O <=> dTMP + Diphosphate (R11323, EC 3.6.1.9, 3.6.1.-). Catalysed by nucleoside triphosphate diphosphatase: DVR09_09920; nucleoside triphosphate pyrophosphatase: maf (DVR09_06890).
- Adenosine <=> Adenine. Adenosine + Orthophosphate <=> Adenine + alpha-D-Ribose 1-phosphate (R01561, EC 2.4.2.1). Catalysed by purine-nucleoside/S-methyl-5'-thioadenosine phosphorylase / adenosine deaminase: pgeF.
- Xanthosine 5'-phosphate => Xanthosine. Xanthosine 5'-phosphate + H2O <=> Xanthosine + Orthophosphate (R02719, EC 3.1.3.5). Catalysed by 5'/3'-nucleotidase: DVR09_05295.
- ATP => AMP. ATP + H2O <=> AMP + Diphosphate (R00087, EC 3.6.1.9). Catalysed by nucleoside triphosphate diphosphatase: DVR09_09920.
- ATP => dATP. ATP + Formate <=> dATP + CO2 + H2O (R11634, EC 1.1.98.6). Catalysed by ribonucleoside-triphosphate reductase (formate): DVR09_08060.
- GTP => GMP. GTP + H2O <=> GMP + Diphosphate (R00426, EC 3.6.1.9). Catalysed by nucleoside triphosphate diphosphatase: DVR09_09920.
- GTP => dGTP. GTP + Formate <=> dGTP + CO2 + H2O (R11633, EC 1.1.98.6). Catalysed by ribonucleoside-triphosphate reductase (formate): DVR09_08060.
- UTP => UMP. UTP + H2O <=> UMP + Diphosphate (R00662, EC 3.6.1.9, 3.6.1.-). Catalysed by nucleoside triphosphate diphosphatase: DVR09_09920; nucleoside triphosphate pyrophosphatase: maf.
- UTP => dUTP. UTP + Formate <=> dUTP + CO2 + H2O (R11635, EC 1.1.98.6). Catalysed by ribonucleoside-triphosphate reductase (formate): DVR09_08060.
- CTP => CMP. CTP + H2O <=> CMP + Diphosphate (R00515, EC 3.6.1.9, 3.6.1.-). Catalysed by nucleoside triphosphate diphosphatase: DVR09_09920; nucleoside triphosphate pyrophosphatase: maf.
- CTP => dCTP. CTP + Formate <=> dCTP + CO2 + H2O (R11636, EC 1.1.98.6). Catalysed by ribonucleoside-triphosphate reductase (formate): DVR09_08060.
- XTP => Xanthosine 5'-phosphate. XTP + H2O <=> Xanthosine 5'-phosphate + Diphosphate (R02720, EC 3.6.1.66). Catalysed by XTP/dITP diphosphohydrolase: rdgB (DVR09_09730).
- dIDP <=> dITP. ATP + dIDP <=> ADP + dITP (R03530, EC 2.7.4.6). Catalysed by nucleoside-diphosphate kinase: DVR09_12685.
- dITP => 2'-Deoxyinosine 5'-phosphate. dITP + H2O <=> 2'-Deoxyinosine 5'-phosphate + Diphosphate (R03531, EC 3.6.1.66). Catalysed by XTP/dITP diphosphohydrolase: rdgB.
- 2'-Deoxyinosine 5'-phosphate => Deoxyinosine. 2'-Deoxyinosine 5'-phosphate + H2O <=> Deoxyinosine + Orthophosphate (R12958, EC 3.1.3.5). Catalysed by 5'/3'-nucleotidase: DVR09_05295.
- IDP <=> ITP. ATP + IDP <=> ADP + ITP (R00722, EC 2.7.4.6). Catalysed by nucleoside-diphosphate kinase: DVR09_12685.
- dAMP <=> dADP. ATP + dAMP <=> ADP + dADP (R01547, EC 2.7.4.3). Catalysed by adenylate kinase: DVR09_11785.
- dAMP => Deoxyadenosine. dAMP + H2O <=> Deoxyadenosine + Orthophosphate (R02088, EC 3.1.3.5). Catalysed by 5'/3'-nucleotidase: DVR09_05295.

## Modules complete in this genome
- Adenine ribonucleotide biosynthesis, IMP => ADP,ATP (M00049)
- Guanine ribonucleotide biosynthesis, IMP => GDP,GTP (M00050)
- Deoxyribonucleotide biosynthesis, ADP/GDP/CDP/UDP => dATP/dGTP/dCTP/dUTP (M00053)
- Pyrimidine deoxyribonucleotide biosynthesis, UDP => dTTP (M00938)
